Pentose phosphate pathway in [Firmicutes] bacterium CAG:321 (metagenomic species pangenome msp_0512)
Subsystem of Gut microbiome atlas model msp_0512, a genome-scale metabolic model of [Firmicutes] bacterium CAG:321 (metagenomic species pangenome msp_0512). It holds 9 reactions.
The model file names no subsystems; reactions are grouped by the subsystem or pathway that their identifiers have in BiGG, VMH, KEGG or MetaCyc, so a group may be only a fragment of its pathway.

reaction | equation | compartment | EC | gene rule | PMID
D-Ribose 1,5-phosphomutase | Ribose 1-phosphate <=> ribose-5-phosphate | cytosol | 5.4.2.2, 5.4.2.7 | - | -
ATP:D-ribose-5-phosphate pyrophosphotransferase | ATP + ribose-5-phosphate => AMP + PRPP | cytosol | 2.7.6.1 | - | -
D-Ribose-5-phosphate ketol-isomerase | ribose-5-phosphate <=> D-Ribulose5-phosphate | cytosol | 5.3.1.6 | - | -
D-Ribulose-5-phosphate 3-epimerase | D-Ribulose5-phosphate <=> D-Xylulose5-phosphate | cytosol | 5.1.3.1 | - | -
D-Xylulose 5-phosphate D-glyceraldehyde-3-phosphate-lyase | Phosphate + H+ + D-Xylulose5-phosphate => H2O + Glyceraldehyde3-phosphate + Acetylphosphate | cytosol | 4.1.2.9 | - | -
Sedoheptulose-7-phosphate:D-glyceraldehyde-3-phosphate | Glyceraldehyde3-phosphate + Sedoheptulose7-phosphate => ribose-5-phosphate + D-Xylulose5-phosphate | cytosol | 2.2.1.1 | - | -
beta-D-Glucose:NAD+ 1-oxoreductase | NAD + beta-D-Glucose <=> NADH + H+ + Gluconolactone | cytosol | 1.1.1.47 | - | -
beta-D-Glucose:NADP+ 1-oxoreductase | NADP + beta-D-Glucose <=> NADPH + H+ + Gluconolactone | cytosol | 1.1.1.47 | - | -
ATP:2-dehydro-3-deoxy-D-gluconate 6-phosphotransferase | ATP + 2-keto-3-deoxygluconate => ADP + 2-Keto-3-deoxy-6-phosphogluconate | cytosol | 2.7.1.45 | - | -